BH (cumbof/muODE): L-cysteine biosynthesis I
Organism: an organism or community that the file does not name
6 reactions and 6 genes.

1. acetyl-CoA:L-serine O-acetyltransferase, EC 2.3.1.30
   Acetyl-CoA + L-Serine => CoA + O-Acetyl-L-serine  (cytosol)
   Genes: CP136423_1_861
   KEGG R00586; MetaNetX MNXR104275

2. O3-acetyl-L-serine:hydrogen-sulfide 2-amino-2-carboxyethyltransferase, EC 2.5.1.47
   O-Acetyl-L-serine + H2S => Acetate + L-Cysteine  (cytosol)
   Genes: CP136423_1_1565 or CP136423_1_2063 or CP136423_1_860
   KEGG R00897; MetaNetX MNXR97007

3. O3-Acetyl-L-serine acetate-lyase (adding hydrogen sulfide), EC 2.5.1.47
   O-Acetyl-L-serine + H2S2O3 <=> H+ + Acetate + S-sulfocysteine  (cytosol)
   Genes: CP136423_1_1565 or CP136423_1_2063 or CP136423_1_860
   KEGG R03132; MetaNetX MNXR95415

4. cysteine synthase (Selenide), EC 2.5.1.47
   O-Acetyl-L-serine + Selenide <=> H+ + Acetate + L-Selenocysteine  (cytosol)
   Genes: CP136423_1_1565 or CP136423_1_2063 or CP136423_1_860
   KEGG R03601; MetaNetX MNXR95414

5. O3-Acetyl-L-serine acetate-lyase (adding hydrogen sulfide), EC 2.5.1.47
   O-Acetyl-L-serine + Selenide => H+ + Acetate + Selenocysteine  (cytosol)
   Genes: CP136423_1_1565 or CP136423_1_2063 or CP136423_1_860
   KEGG R03601; MetaNetX MNXR95414

6. O3-acetyl-L-serine:thiosulfate 2-amino-2-carboxyethyltransferase (reducing, L-cysteine-forming), EC 2.5.1.49
   O-Acetyl-L-serine + H2S2O3 + trdrd => H+ + Acetate + L-Cysteine + Sulfite + trdox  (cytosol)
   Genes: CP136423_1_1565 or CP136423_1_2063 or CP136423_1_2064 or CP136423_1_860 or CP136423_1_866
   KEGG R04859; MetaNetX MNXR95636